Butanoate metabolism in Escherichia coli EC1864
Subsystem of AGORA2 Escherichia coli EC1864, a genome-scale metabolic model of Escherichia coli EC1864, version 2.01. It holds 8 reactions and 7 genes.

reaction | equation | compartment | EC | gene rule | PMID
3HBCOAE: (S)-3-Hydroxybutanoyl-coa[c] 3-epimerase | (S)-3-hydroxybutanoyl-CoA(4-) <=> (R)-3-hydroxybutanoyl-CoA(4-) | cytosol | 5.1.2.3 | (ECEC1864_RS02440 or ECEC1864_RS10130) or (ECEC1864_RS10130 or ECEC1864_RS02440) | -
ACACCTr: Acetyl-CoA:acetoacetyl-CoA transferase, reversible | Acetoacetyl-CoA + Acetate <=> Acetoacetate + Acetyl-CoA | cytosol | 2.8.3.8 | ECEC1864_RS14060 and ECEC1864_RS14060 | -
BUTCTr: Acetyl-CoA:butyrate-CoA transferase, reversible | Acetate + Butanoyl-CoA <=> Acetyl-CoA + Butyrate | cytosol | 2.8.3.8 | ECEC1864_RS14060 and ECEC1864_RS14060 | -
GLUTCOADH2: glutaryl-CoA dehydrogenase | FAD + glutaryl-CoA(5-) + H+ => crotonoyl-CoA(4-) + CO2 + FADH2 | cytosol | 1.3.8.6 | - | -
ACOAD1: acyl-CoA dehydrogenase (butanoyl-CoA) | crotonoyl-CoA(4-) + H+ + NADH <=> Butanoyl-CoA + NAD+ | cytosol | 1.3.8.1 | ECEC1864_RS23025 | -
MALDDH: malate decarboxylating oxidoreductase (decarboxylating) | D-Malate + NAD+ => CO2 + NADH + Pyruvate | cytosol | 1.1.1.83 | ECEC1864_RS13520 and ECEC1864_RS13520 | -
SSALxr: succinate-semialdehyde dehydrogenase (NAD), reversible | H2O + NAD+ + Succinic semialdehyde <=> 2 H+ + NADH + Succinate | cytosol | 1.2.1.16, 1.2.1.24 | ECEC1864_RS15065 | -
SSALyr: succinate-semialdehyde dehydrogenase (NADP), reversible | H2O + NADP+ + Succinic semialdehyde <=> 2 H+ + NADPH + Succinate | cytosol | 1.2.1.16 | ECEC1864_RS08510 | -